Cardiolipin Biosynthesis CL(i-15:0/i-15:0/a-17:0/i-17:0) (PW539613)

Organism: Mus musculus
Category: Metabolic
Propagated by homology from PW451402

Summary
Cardiolipin (CL) is an important component of the inner mitochondrial membrane where it constitutes about 20% of the total lipid composition. It is essential for the optimal function of numerous enzymes that are involved in mitochondrial energy metabolism (Wikipedia). Cardiolipin biosynthesis occurs mainly in the mitochondria, but there also exists an alternative synthesis route for CDP-diacylglycerol that takes place in the endoplasmic reticulum. This second route may supplement this pathway. All membrane-localized enzymes are coloured dark green in the image. First, dihydroxyacetone phosphate (or glycerone phosphate) from glycolysis is used by the cytosolic enzyme glycerol-3-phosphate dehydrogenase [NAD(+)] to synthesize sn-glycerol 3-phosphate. Second, the mitochondrial outer membrane enzyme glycerol-3-phosphate acyltransferase esterifies an acyl-group to the sn-1 position of sn-glycerol 3-phosphate to form 1-acyl-sn-glycerol 3-phosphate (lysophosphatidic acid or LPA). Third, the enzyme 1-acyl-sn-glycerol-3-phosphate acyltransferase converts LPA into phosphatidic acid (PA or 1,2-diacyl-sn-glycerol 3-phosphate) by esterifying an acyl-group to the sn-2 position of the glycerol backbone. PA is then transferred to the inner mitochondrial membrane to continue cardiolipin synthesis. Fourth, magnesium-dependent phosphatidate cytidylyltransferase catalyzes the conversion of PA into CDP-diacylglycerol. Fifth, CDP-diacylglycerol--glycerol-3-phosphate 3-phosphatidyltransferase synthesizes phosphatidylglycerophosphate (PGP). Sixth, phosphatidylglycerophosphatase and protein-tyrosine phosphatase dephosphorylates PGP to form phosphatidylglycerol (PG). Last, cardiolipin synthase catalyzes the synthesis of cardiolipin by transferring a phosphatidyl group from a second CDP-diacylglycerol to PG. It requires a divalent metal cation cofactor.

Proteins
Glycerol-3-phosphate dehydrogenase [NAD(+)], cytoplasmic (Gpd1, P13707); Glycerol-3-phosphate dehydrogenase [NAD(+)], cytoplasmic (Gpd1, Q5DTS5); 1-Acyl-sn-glycerol-3-phosphate acyltransferase epsilon (Agpat5, Q9D1E8); 1-acyl-sn-glycerol-3-phosphate acyltransferase epsilon (Agpat5, Q8CGN6); Phosphatidate cytidylyltransferase 2 (Cds2, Q99L43); Phosphatidate cytidylyltransferase 2 (Cds2, Q6NSU1); CDP-diacylglycerol--glycerol-3-phosphate 3-phosphatidyltransferase, mitochondrial (Pgs1, Q8BHF7); CDP-diacylglycerol--glycerol-3-phosphate 3-phosphatidyltransferase, mitochondrial (Pgs1, Q8R4R7); Phosphatidylglycerophosphatase and protein-tyrosine phosphatase 1 (Ptpmt1, Q66GT5); Phosphatidylglycerophosphatase and protein-tyrosine phosphatase 1 (Ptpmt1, Q9D622); Glycerol-3-phosphate acyltransferase; Cardiolipin synthase

Genes in the diagram
Gpam, Crls1

Metabolites
CDP-DG(a-17:0/i-17:0); CDP-DG(i-15:0/i-15:0); Coenzyme A; Cytidine monophosphate; Cytidine triphosphate; Dihydroxyacetone phosphate; Glycerol 3-phosphate; Hydrogen Ion; Isopentadecanoyl-CoA; LysoPA(i-15:0/0:0); NAD; NADH; PA(i-15:0/i-15:0); PG(16:0/16:0); Phosphate; Pyrophosphate; Water

Reactions among these elements
1. Dihydroxyacetone phosphate + NADH => Glycerol 3-phosphate + NAD; catalyst: Glycerol-3-phosphate dehydrogenase [NAD(+)], cytoplasmic (Gpd1)
2. Isopentadecanoyl-CoA + Glycerol 3-phosphate => Coenzyme A + LysoPA(i-15:0/0:0); catalyst: Glycerol-3-phosphate acyltransferase